A KEGG organism pathway
Organism: Parageobacillus caldoxylosilyticus (Prokaryotes > Bacteria > Bacilli > Parageobacillus) (part 1 of 2)
The steps and any description are KEGG's general ones. This genome's genes are matched to them by orthology.

Reaction sequence 1 (genes listed for only part of it)
Step 1: Catechol <=> 2-Hydroxymuconate semialdehyde. Catechol + Oxygen <=> 2-Hydroxymuconate semialdehyde (R00816, EC 1.13.11.2). Catalysed by catechol 2,3-dioxygenase: xylE (BV455_00231); catechol 2,3-dioxygenase: catE (BV455_01165).
Step 2: 2-Hydroxymuconate semialdehyde <=> 2-Hydroxymuconate. 2-Hydroxymuconate semialdehyde + NAD+ + H2O <=> 2-Hydroxymuconate + NADH + H+ (R02762, EC 1.2.1.85). Catalysed by aminomuconate-semialdehyde/2-hydroxymuconate-6-semialdehyde dehydrogenase: xylG (BV455_00224).
Step 3: 2-Hydroxymuconate <=> gamma-Oxalocrotonate (R03966, EC 5.3.2.6). Catalysed by 4-oxalocrotonate tautomerase: xylH (BV455_00225), ywhB (BV455_01888).
Step 4: gamma-Oxalocrotonate <=> 2-Hydroxy-2,4-pentadienoate. gamma-Oxalocrotonate <=> 2-Hydroxy-2,4-pentadienoate + CO2 (R02602, EC 4.1.1.77). Catalysed by 2-oxo-3-hexenedioate decarboxylase: tesE_1 (BV455_00226).
Alternative to steps 2-4: 2-Hydroxymuconate semialdehyde <=> 2-Hydroxy-2,4-pentadienoate. 2-Hydroxy-2,4-pentadienoate + Formate <=> 2-Hydroxymuconate semialdehyde + H2O (R02604, EC 3.7.1.9). Catalysed by 2-hydroxymuconate-semialdehyde hydrolase: xylF (BV455_00230).
Step 5: 2-Hydroxy-2,4-pentadienoate <=> 4-Hydroxy-2-oxopentanoate. 2-Hydroxy-2,4-pentadienoate + H2O <=> 4-Hydroxy-2-oxopentanoate (R02601, EC 4.2.1.80). Catalysed by 2-keto-4-pentenoate hydratase: tesE_2 (BV455_00229).
Step 6: 4-Hydroxy-2-oxopentanoate <=> Pyruvate + Acetaldehyde. Acetaldehyde + Pyruvate <=> 4-Hydroxy-2-oxopentanoate (R00750, EC 4.1.3.39). Catalysed by 4-hydroxy 2-oxovalerate aldolase: BV455_00227.
Step 7: Acetaldehyde <=> Acetyl-CoA. Acetaldehyde + CoA + NAD+ <=> Acetyl-CoA + NADH + H+ (R00228, EC 1.2.1.10). Catalysed by acetaldehyde dehydrogenase (acetylating): adhE (BV455_03429); acetaldehyde dehydrogenase: mhpF (BV455_00228).
Step 8: New starting compound: 4-Methylcatechol <=> 2-Hydroxy-5-methyl-cis,cis-muconic semialdehyde. 4-Methylcatechol + Oxygen <=> 2-Hydroxy-5-methyl-cis,cis-muconic semialdehyde (R05295, EC 1.13.11.2). Catalysed by catechol 2,3-dioxygenase: xylE; catechol 2,3-dioxygenase: catE.
Step 9: 2-Hydroxy-5-methyl-cis,cis-muconic semialdehyde <=> 2-Hydroxy-5-methyl-cis,cis-muconate. 2-Hydroxy-5-methyl-cis,cis-muconic semialdehyde + NAD+ + H2O <=> 2-Hydroxy-5-methyl-cis,cis-muconate + NADH + H+ (R05353, EC 1.2.1.85). Catalysed by aminomuconate-semialdehyde/2-hydroxymuconate-6-semialdehyde dehydrogenase: xylG.
Step 10: 2-Hydroxy-5-methyl-cis,cis-muconate <=> 2-Oxo-5-methyl-cis-muconate (R05389, EC 5.3.2.6). Catalysed by 4-oxalocrotonate tautomerase: xylH, ywhB.
Step 11: 2-Oxo-5-methyl-cis-muconate <=> 2-Hydroxy-cis-hex-2,4-dienoate. 2-Oxo-5-methyl-cis-muconate <=> 2-Hydroxy-cis-hex-2,4-dienoate + CO2 (R05374, EC 4.1.1.77). Catalysed by 2-oxo-3-hexenedioate decarboxylase: tesE_1.
Alternative to steps 9-11: 2-Hydroxy-5-methyl-cis,cis-muconic semialdehyde <=> 2-Hydroxy-cis-hex-2,4-dienoate. 2-Hydroxy-5-methyl-cis,cis-muconic semialdehyde + H2O <=> Formate + 2-Hydroxy-cis-hex-2,4-dienoate (R05865, EC 3.7.1.9). Catalysed by 2-hydroxymuconate-semialdehyde hydrolase: xylF.
Step 12: 2-Hydroxy-cis-hex-2,4-dienoate <=> 4-Hydroxy-2-oxohexanoic acid. Reaction R05864. No gene is listed for this step.
Step 13: 4-Hydroxy-2-oxohexanoic acid <=> Pyruvate + Propanal. Reaction R05298. No gene is listed for this step.
Step 14: Propanal <=> Propanoyl-CoA. Reaction R09097. No gene is listed for this step.

Reaction sequence 2
Step 1: D-Fructose 6-phosphate + D-Glyceraldehyde 3-phosphate <=> D-Erythrose 4-phosphate + D-Xylulose 5-phosphate (R01067, EC 2.2.1.1). Catalysed by transketolase: tkt (BV455_00521).
Step 2: D-Erythrose 4-phosphate + D-Fructose 6-phosphate <=> Sedoheptulose 7-phosphate + D-Glyceraldehyde 3-phosphate. Sedoheptulose 7-phosphate + D-Glyceraldehyde 3-phosphate <=> D-Erythrose 4-phosphate + D-Fructose 6-phosphate (R08575, EC 2.2.1.2). Catalysed by transaldolase: tal (BV455_01910).
Step 3: Sedoheptulose 7-phosphate + D-Glyceraldehyde 3-phosphate <=> D-Ribose 5-phosphate + D-Xylulose 5-phosphate (R01641, EC 2.2.1.1). Catalysed by transketolase: tkt.
Step 4: D-Xylulose 5-phosphate <=> D-Ribulose 5-phosphate. D-Ribulose 5-phosphate <=> D-Xylulose 5-phosphate (R01529, EC 5.1.3.1). Catalysed by ribulose-phosphate 3-epimerase: rpe (BV455_00694).
Step 5: D-Ribulose 5-phosphate <=> D-Ribose 5-phosphate. D-Ribose 5-phosphate <=> D-Ribulose 5-phosphate (R01056, EC 5.3.1.6). Catalysed by ribose 5-phosphate isomerase B: ywlF (BV455_01926).

Reaction sequence 3
Step 1: Nitrate <=> Nitrite. Nitrite + Acceptor + H2O <=> Nitrate + Reduced acceptor (R00798, EC 1.7.99.-). Catalysed by nitrate reductase / nitrite oxidoreductase, alpha subunit: narG_1 (BV455_01021), narG_2 (BV455_03686); nitrate reductase / nitrite oxidoreductase, beta subunit: narH (BV455_01020), narY (BV455_03685); assimilatory nitrate reductase catalytic subunit: nasC (BV455_03642); nitrate reductase gamma subunit: narX_1 (BV455_01018), narX_3 (BV455_03683).
Step 2: Nitrite <=> Ammonia. Ammonia + 2 H2O + 6 Oxidized ferredoxin <=> Nitrite + 6 Reduced ferredoxin + 6 H+ (R00790, EC 1.7.7.1). Catalysed by ferredoxin-nitrite reductase: sir (BV455_01329). Alternatively: Ammonia + 3 NAD+ + 2 H2O <=> Nitrite + 3 NADH + 3 H+ (R00787, EC 1.7.1.4). Catalysed by nitrite reductase [NAD(P)H] small subunit: nasE (BV455_03641); nitrite reductase [NAD(P)H] large subunit: nasD (BV455_03640). Alternatively: Ammonia + 3 NADP+ + 2 H2O <=> Nitrite + 3 NADPH + 3 H+ (R00789, EC 1.7.1.4). Catalysed by nitrite reductase [NAD(P)H] small subunit: nasE; nitrite reductase [NAD(P)H] large subunit: nasD.

Reaction sequence 4
Step 1: Acetyl-CoA <=> Acetyl phosphate. Acetyl-CoA + Orthophosphate <=> CoA + Acetyl phosphate (R00230, EC 2.3.1.8). Catalysed by phosphate acetyltransferase: pta_1 (BV455_01881); putative phosphotransacetylase: pduL_2 (BV455_03431).
Step 2: Acetyl phosphate <=> Acetate. ATP + Acetate <=> ADP + Acetyl phosphate (R00315, EC 2.7.2.1). Catalysed by acetate kinase: ackA (BV455_02549).

Reaction sequence 5 (genes listed for only part of it)
Step 1: CO2 + D-Ribulose 1,5-bisphosphate <=> 3-Phospho-D-glycerate. Reaction R00024. No gene is listed for this step.
Step 2: 3-Phospho-D-glycerate <=> 3-Phospho-D-glyceroyl phosphate. ATP + 3-Phospho-D-glycerate <=> ADP + 3-Phospho-D-glyceroyl phosphate (R01512, EC 2.7.2.3). Catalysed by phosphoglycerate kinase: pgk (BV455_02238).
Step 3: 3-Phospho-D-glyceroyl phosphate <=> D-Glyceraldehyde 3-phosphate. D-Glyceraldehyde 3-phosphate + Orthophosphate + NAD+ <=> 3-Phospho-D-glyceroyl phosphate + NADH + H+ (R01061, EC 1.2.1.12, 1.2.1.59). Catalysed by glyceraldehyde 3-phosphate dehydrogenase (phosphorylating): gap (BV455_02237); glyceraldehyde-3-phosphate dehydrogenase (NAD(P)+) (phosphorylating): gapB (BV455_02604). Alternatively: D-Glyceraldehyde 3-phosphate + Orthophosphate + NADP+ <=> 3-Phospho-D-glyceroyl phosphate + NADPH + H+ (R01063, EC 1.2.1.59). Catalysed by glyceraldehyde-3-phosphate dehydrogenase (NAD(P)+) (phosphorylating): gapB.
Step 4: D-Glyceraldehyde 3-phosphate <=> Glycerone phosphate (R01015, EC 5.3.1.1). Catalysed by triosephosphate isomerase (TIM): tpiA (BV455_02239).
Step 5: D-Glyceraldehyde 3-phosphate + Glycerone phosphate <=> D-Fructose 1,6-bisphosphate. D-Fructose 1,6-bisphosphate <=> Glycerone phosphate + D-Glyceraldehyde 3-phosphate (R01068, EC 4.1.2.13). Catalysed by fructose-bisphosphate aldolase, class II: fbaA (BV455_01909).
Step 6: D-Fructose 1,6-bisphosphate <=> D-Fructose 6-phosphate. D-Fructose 1,6-bisphosphate + H2O <=> D-Fructose 6-phosphate + Orthophosphate (R00762, EC 3.1.3.11). Catalysed by fructose-1,6-bisphosphatase II: glpX (BV455_01912).
Step 7: D-Fructose 6-phosphate + D-Glyceraldehyde 3-phosphate <=> D-Erythrose 4-phosphate + D-Xylulose 5-phosphate. Reaction R01067 (tkt), as in step 1 of reaction sequence 2.
Step 8: D-Erythrose 4-phosphate + Glycerone phosphate <=> Sedoheptulose 1,7-bisphosphate. Sedoheptulose 1,7-bisphosphate <=> Glycerone phosphate + D-Erythrose 4-phosphate (R01829, EC 4.1.2.13). Catalysed by fructose-bisphosphate aldolase, class II: fbaA.
Step 9: From the product of step 7: D-Erythrose 4-phosphate + D-Fructose 6-phosphate <=> Sedoheptulose 7-phosphate + D-Glyceraldehyde 3-phosphate. Reaction R08575 (tal), as in step 2 of reaction sequence 2.
Step 10: From the product of step 8: Sedoheptulose 1,7-bisphosphate <=> Sedoheptulose 7-phosphate. Reaction R01845. No gene is listed for this step.
Step 11: Sedoheptulose 7-phosphate + D-Glyceraldehyde 3-phosphate <=> D-Ribose 5-phosphate + D-Xylulose 5-phosphate. Reaction R01641 (tkt), as in step 3 of reaction sequence 2.
Step 12: D-Ribose 5-phosphate <=> D-Ribulose 5-phosphate. Reaction R01056 (ywlF), as in step 5 of reaction sequence 2.
Step 13: From the product of step 11: D-Xylulose 5-phosphate <=> D-Ribulose 5-phosphate. Reaction R01529 (rpe), as in step 4 of reaction sequence 2.
Step 14: D-Ribulose 5-phosphate <=> D-Ribulose 1,5-bisphosphate. Reaction R01523. No gene is listed for this step.

Reaction sequence 6 (genes listed for only part of it)
Step 1: beta-D-Glucose 6-phosphate <=> D-Glucono-1,5-lactone 6-phosphate. beta-D-Glucose 6-phosphate + NADP+ <=> D-Glucono-1,5-lactone 6-phosphate + NADPH + H+ (R02736, EC 1.1.1.363, 1.1.1.49). Catalysed by glucose-6-phosphate 1-dehydrogenase: zwf (BV455_03073). Alternatively: beta-D-Glucose 6-phosphate + NAD+ <=> D-Glucono-1,5-lactone 6-phosphate + NADH + H+ (R10907, EC 1.1.1.363). Catalysed by glucose-6-phosphate 1-dehydrogenase: zwf.
Step 2: D-Glucono-1,5-lactone 6-phosphate <=> 6-Phospho-D-gluconate. Reaction R02035. No gene is listed for this step.
Step 3: 6-Phospho-D-gluconate <=> D-Ribulose 5-phosphate. 6-Phospho-D-gluconate + NADP+ <=> D-Ribulose 5-phosphate + CO2 + NADPH + H+ (R01528, EC 1.1.1.44). Catalysed by 6-phosphogluconate dehydrogenase: gndA (BV455_03070). Alternatively: 6-Phospho-D-gluconate + NAD+ <=> D-Ribulose 5-phosphate + CO2 + NADH + H+ (R10221, EC 1.1.1.343). Catalysed by 6-phosphogluconate dehydrogenase: gndA.
Step 4: D-Ribulose 5-phosphate <=> D-Xylulose 5-phosphate. Reaction R01529 (rpe), as in step 4 of reaction sequence 2.
Step 5: From the product of step 3: D-Ribulose 5-phosphate <=> D-Ribose 5-phosphate. Reaction R01056 (ywlF), as in step 5 of reaction sequence 2.
Step 6: D-Ribose 5-phosphate + D-Xylulose 5-phosphate <=> Sedoheptulose 7-phosphate + D-Glyceraldehyde 3-phosphate. Reaction R01641 (tkt), as in step 3 of reaction sequence 2.
Step 7: Sedoheptulose 7-phosphate + D-Glyceraldehyde 3-phosphate <=> D-Erythrose 4-phosphate + D-Fructose 6-phosphate. Reaction R08575 (tal), as in step 2 of reaction sequence 2.
Step 8: D-Erythrose 4-phosphate + D-Xylulose 5-phosphate <=> D-Fructose 6-phosphate + D-Glyceraldehyde 3-phosphate. Reaction R01067 (tkt), as in step 1 of reaction sequence 2.
Step 9: D-Fructose 6-phosphate <=> alpha-D-Glucose 6-phosphate. alpha-D-Glucose 6-phosphate <=> D-Fructose 6-phosphate (R13199, EC 5.3.1.9). Catalysed by glucose-6-phosphate isomerase: pgi (BV455_02386).
Step 10: alpha-D-Glucose 6-phosphate <=> beta-D-Glucose 6-phosphate (R02739, EC 5.3.1.9). Catalysed by glucose-6-phosphate isomerase: pgi.

Reaction sequence 7 (genes listed for only part of it)
Step 1: Acetyl-CoA <=> Pyruvate. 2 Reduced ferredoxin + Acetyl-CoA + CO2 + 2 H+ <=> 2 Oxidized ferredoxin + Pyruvate + CoA (R01196, EC 1.2.7.1, 1.2.7.11). Catalysed by pyruvate ferredoxin oxidoreductase alpha subunit: porA (BV455_03681); pyruvate ferredoxin oxidoreductase gamma subunit: porC (BV455_03680); 2-oxoglutarate/2-oxoacid ferredoxin oxidoreductase subunit alpha: korA (BV455_00573); 2-oxoglutarate/2-oxoacid ferredoxin oxidoreductase subunit beta: korB (BV455_00572).
Step 2: Pyruvate <=> Phosphoenolpyruvate. Reaction R00199 or R00206. No gene is listed for this step.
Step 3: Phosphoenolpyruvate <=> Oxaloacetate. Reaction R00345. No gene is listed for this step.
Alternative to steps 2-3: Pyruvate <=> Oxaloacetate. ATP + Pyruvate + HCO3- <=> ADP + Orthophosphate + Oxaloacetate (R00344, EC 6.4.1.1). Catalysed by pyruvate carboxylase: cfiB_2 (BV455_00786).
Step 4: Oxaloacetate <=> (S)-Malate. (S)-Malate + NAD+ <=> Oxaloacetate + NADH + H+ (R00342, EC 1.1.1.37). Catalysed by malate dehydrogenase: mdh (BV455_02597).
Step 5: (S)-Malate <=> Fumarate. (S)-Malate <=> Fumarate + H2O (R01082, EC 4.2.1.2). Catalysed by fumarate hydratase, class I: ttdB (BV455_01312); fumarate hydratase, class II: fumC (BV455_01479).
Step 6: Fumarate <=> Succinate. Quinone + Succinate <=> Hydroquinone + Fumarate (R02164, EC 1.3.5.1). Catalysed by succinate dehydrogenase flavoprotein subunit: frdA (BV455_02670); succinate dehydrogenase iron-sulfur subunit: frdB (BV455_02671); succinate dehydrogenase cytochrome b subunit: sdhC (BV455_02669).
Step 7: Succinate <=> Succinyl-CoA. ATP + Succinate + CoA <=> ADP + Orthophosphate + Succinyl-CoA (R00405, EC 6.2.1.5). Catalysed by succinyl-CoA synthetase alpha subunit: sucD (BV455_00664); succinyl-CoA synthetase beta subunit: sucC (BV455_00665).
Step 8: Succinyl-CoA <=> 2-Oxoglutarate. 2 Reduced ferredoxin + Succinyl-CoA + CO2 + 2 H+ <=> 2 Oxidized ferredoxin + 2-Oxoglutarate + CoA (R01197, EC 1.2.7.11, 1.2.7.3). Catalysed by 2-oxoglutarate/2-oxoacid ferredoxin oxidoreductase subunit alpha: korA; 2-oxoglutarate/2-oxoacid ferredoxin oxidoreductase subunit beta: korB.
Step 9: 2-Oxoglutarate <=> Isocitrate. Isocitrate + NADP+ <=> 2-Oxoglutarate + CO2 + NADPH + H+ (R00267, EC 1.1.1.42). Catalysed by isocitrate dehydrogenase: icd_1 (BV455_01299), icd_2 (BV455_02596).
Step 10: Isocitrate <=> cis-Aconitate. Isocitrate <=> cis-Aconitate + H2O (R01900, EC 4.2.1.3). Catalysed by aconitate hydratase: citB (BV455_00498).
Step 11: cis-Aconitate <=> Citrate. Citrate <=> cis-Aconitate + H2O (R01325, EC 4.2.1.3). Catalysed by aconitate hydratase: citB.
Step 12: Citrate <=> (3S)-Citryl-CoA. Reaction R01322. No gene is listed for this step.
Step 13: (3S)-Citryl-CoA <=> Oxaloacetate + Acetyl-CoA. Reaction R00354. No gene is listed for this step.

Reaction sequence 8 (genes listed for only part of it)
Step 1: Phenylacetic acid <=> Phenylacetyl-CoA. ATP + Phenylacetic acid + CoA <=> AMP + Diphosphate + Phenylacetyl-CoA (R02539, EC 6.2.1.30). Catalysed by phenylacetate-CoA ligase: BV455_03361.
Step 2: Phenylacetyl-CoA <=> 2-(1,2-Epoxy-1,2-dihydrophenyl)acetyl-CoA. Phenylacetyl-CoA + Oxygen + NADPH + H+ <=> 2-(1,2-Epoxy-1,2-dihydrophenyl)acetyl-CoA + H2O + NADP+ (R09838, EC 1.14.13.149). Catalysed by ring-1,2-phenylacetyl-CoA epoxidase subunit PaaA: paaA (BV455_03362); ring-1,2-phenylacetyl-CoA epoxidase subunit PaaC: paaC (BV455_03364); ring-1,2-phenylacetyl-CoA epoxidase subunit PaaD: paaD_2 (BV455_03365).
Step 3: 2-(1,2-Epoxy-1,2-dihydrophenyl)acetyl-CoA <=> 2-Oxepin-2(3H)-ylideneacetyl-CoA (R09837, EC 5.3.3.18). Catalysed by 2-(1,2-epoxy-1,2-dihydrophenyl)acetyl-CoA isomerase: paaG (BV455_03368), paaF_2 (BV455_03896).
Step 4: 2-Oxepin-2(3H)-ylideneacetyl-CoA <=> 3-Oxo-5,6-dehydrosuberyl-CoA semialdehyde. Reaction R09836. No gene is listed for this step.
Step 5: 3-Oxo-5,6-dehydrosuberyl-CoA semialdehyde <=> 3-Oxo-5,6-dehydrosuberyl-CoA. Reaction R09820. No gene is listed for this step.
Step 6: 3-Oxo-5,6-dehydrosuberyl-CoA <=> 5-Carboxy-2-pentenoyl-CoA. 3-Oxo-5,6-dehydrosuberyl-CoA + CoA <=> 5-Carboxy-2-pentenoyl-CoA + Acetyl-CoA (R09839, EC 2.3.1.223). Catalysed by 2-(1,2-epoxy-1,2-dihydrophenyl)acetyl-CoA isomerase: paaG, paaF_2.
Step 7: 5-Carboxy-2-pentenoyl-CoA <=> (3S)-3-Hydroxyadipyl-CoA. 5-Carboxy-2-pentenoyl-CoA + H2O <=> (3S)-3-Hydroxyadipyl-CoA (R06942, EC 4.2.1.17). Catalysed by enoyl-CoA hydratase: echA8_5 (BV455_03367).
Step 8: (3S)-3-Hydroxyadipyl-CoA <=> 3-Oxoadipyl-CoA. (3S)-3-Hydroxyadipyl-CoA + NAD+ <=> 3-Oxoadipyl-CoA + NADH + H+ (R06941, EC 1.1.1.157). Catalysed by 3-hydroxybutyryl-CoA dehydrogenase: mmgB_1 (BV455_00533), mmgB_2 (BV455_01900), mmgB_3 (BV455_03370).
Step 9: 3-Oxoadipyl-CoA <=> Succinyl-CoA. Succinyl-CoA + Acetyl-CoA <=> CoA + 3-Oxoadipyl-CoA (R00829, EC 2.3.1.16). Catalysed by acetyl-CoA acyltransferase: fadA_1 (BV455_00532), fadA_2 (BV455_02309), fadA_3 (BV455_02557).

Reaction sequence 9 (genes listed for only part of it)
Step 1: D-Gluconic acid <=> 2-Dehydro-3-deoxy-D-gluconate. Reaction R01538. No gene is listed for this step.
Step 2: 2-Dehydro-3-deoxy-D-gluconate <=> 2-Dehydro-3-deoxy-6-phospho-D-gluconate. ATP + 2-Dehydro-3-deoxy-D-gluconate <=> ADP + 2-Dehydro-3-deoxy-6-phospho-D-gluconate (R01541, EC 2.7.1.45). Catalysed by 2-dehydro-3-deoxygluconokinase: kdgK (BV455_03536).
Step 3: 2-Dehydro-3-deoxy-6-phospho-D-gluconate <=> D-Glyceraldehyde 3-phosphate + Pyruvate (R05605, EC 4.1.2.14). Catalysed by 2-dehydro-3-deoxyphosphogluconate aldolase / (4S)-4-hydroxy-2-oxoglutarate aldolase: kdgA (BV455_03537).
Step 4: D-Glyceraldehyde 3-phosphate <=> 3-Phospho-D-glyceroyl phosphate. Reaction R01061 (gap, gapB), as in step 3 of reaction sequence 5. Alternatively: Reaction R01063 (gapB), as in step 3 of reaction sequence 5.
Step 5: 3-Phospho-D-glyceroyl phosphate <=> 3-Phospho-D-glycerate. Reaction R01512 (pgk), as in step 2 of reaction sequence 5.

Reaction sequence 10 (genes listed for only part of it)
Step 1: Oxaloacetate + Propanoyl-CoA <=> 2-Methylcitrate. 2-Methylcitrate + CoA <=> Propanoyl-CoA + Oxaloacetate + H2O (R00931, EC 2.3.3.5). Catalysed by 2-methylcitrate synthase: citZ (BV455_02595).
Step 2: 2-Methylcitrate <=> 2-Methyl-trans-aconitate. Reaction R11263. No gene is listed for this step.
Step 3: 2-Methyl-trans-aconitate <=> (Z)-But-2-ene-1,2,3-tricarboxylate. Reaction R11264. No gene is listed for this step.
Step 4: (Z)-But-2-ene-1,2,3-tricarboxylate <=> (2S,3R)-3-Hydroxybutane-1,2,3-tricarboxylate. (2S,3R)-3-Hydroxybutane-1,2,3-tricarboxylate <=> (Z)-But-2-ene-1,2,3-tricarboxylate + H2O (R04425, EC 4.2.1.99). Catalysed by aconitate hydratase A / 2-methylisocitrate dehydratase: citB.
Step 5: (2S,3R)-3-Hydroxybutane-1,2,3-tricarboxylate <=> Succinate. (2S,3R)-3-Hydroxybutane-1,2,3-tricarboxylate <=> Pyruvate + Succinate (R00409, EC 4.1.3.30). Catalysed by isocitrate/methylisocitrate lyase: aceA (BV455_01079).
Step 6: Succinate <=> Fumarate. Reaction R02164 (frdA, frdB, sdhC), as in step 6 of reaction sequence 7.
Step 7: Fumarate <=> (S)-Malate. Reaction R01082 (ttdB, fumC), as in step 5 of reaction sequence 7.
Step 8: (S)-Malate <=> Oxaloacetate. Reaction R00342 (mdh), as in step 4 of reaction sequence 7. Alternatively: (S)-Malate + Quinone <=> Oxaloacetate + Hydroquinone (R00361, EC 1.1.5.4). Catalysed by malate dehydrogenase (quinone): mqo1 (BV455_01819).

Reaction sequence 11 (genes listed for only part of it)
Step 1: Nitrate <=> Nitrite. Reaction R00798 (narG_1, narG_2, narH, narY, nasC, narX_1, narX_3), as in step 1 of reaction sequence 3.
Step 2: Nitrite <=> Nitric oxide. Nitric oxide + H2O + Ferricytochrome c <=> Nitrite + Ferrocytochrome c + H+ (R00783, EC 1.7.2.1). Catalysed by nitrite reductase (NO-forming): aniA (BV455_01023). Alternatively: Nitric oxide + H2O + Oxidized azurin <=> Nitrite + Reduced azurin + H+ (R00785, EC 1.7.2.1). Catalysed by nitrite reductase (NO-forming): aniA.
Step 3: Nitric oxide <=> Nitrous oxide. 2 Nitric oxide + 2 Ferrocytochrome c + 2 H+ <=> Nitrous oxide + 2 Ferricytochrome c + H2O (R00294, EC 1.7.2.5). Catalysed by nitric oxide reductase subunit B: norB (BV455_01029).
Step 4: Nitrous oxide <=> Nitrogen. Reaction R02804. No gene is listed for this step.

Reaction sequence 12 (genes listed for only part of it)
Step 1: 3,4-Dihydroxyphenylacetate <=> 2-Hydroxy-5-carboxymethylmuconate semialdehyde. Reaction R03303. No gene is listed for this step.
Step 2: 2-Hydroxy-5-carboxymethylmuconate semialdehyde <=> 5-Carboxymethyl-2-hydroxymuconate. 2-Hydroxy-5-carboxymethylmuconate semialdehyde + NAD+ + H2O <=> 5-Carboxymethyl-2-hydroxymuconate + NADH + H+ (R04418, EC 1.2.1.60). Catalysed by 5-carboxymethyl-2-hydroxymuconic-semialdehyde dehydrogenase: amnC (BV455_02287).
Step 3: 5-Carboxymethyl-2-hydroxymuconate <=> 5-Carboxy-2-oxohept-3-enedioate (R04379, EC 5.3.3.10). Catalysed by 5-carboxymethyl-2-hydroxymuconate isomerase: hpcD (BV455_02286).
Step 4: 5-Carboxy-2-oxohept-3-enedioate <=> 2-Hydroxyhepta-2,4-dienedioate. 5-Carboxy-2-oxohept-3-enedioate <=> 2-Hydroxyhepta-2,4-dienedioate + CO2 (R04380, EC 4.1.1.68). Catalysed by 5-oxopent-3-ene-1,2,5-tricarboxylate decarboxylase / 2-hydroxyhepta-2,4-diene-1,7-dioate isomerase: hpcE_1 (BV455_02284), hpcE_2 (BV455_02285).
Step 5: 2-Hydroxyhepta-2,4-dienedioate <=> 2-Oxohept-3-enedioate. 2-Oxohept-3-enedioate <=> 2-Hydroxyhepta-2,4-dienedioate (R04134, EC 5.3.3.-). Catalysed by 5-oxopent-3-ene-1,2,5-tricarboxylate decarboxylase / 2-hydroxyhepta-2,4-diene-1,7-dioate isomerase: hpcE_1, hpcE_2.

Reaction sequence 13 (genes listed for only part of it)
Step 1: Sulfate <=> Adenylyl sulfate. ATP + Sulfate <=> Diphosphate + Adenylyl sulfate (R00529, EC 2.7.7.4). Catalysed by sulfate adenylyltransferase: sat (BV455_01327).
Step 2: Adenylyl sulfate <=> 3'-Phosphoadenylyl sulfate. ATP + Adenylyl sulfate <=> ADP + 3'-Phosphoadenylyl sulfate (R00509, EC 2.7.1.25). Catalysed by adenylylsulfate kinase: cysC (BV455_01328).
Step 3: 3'-Phosphoadenylyl sulfate <=> Sulfite. Thioredoxin + 3'-Phosphoadenylyl sulfate <=> Thioredoxin disulfide + Sulfite + Adenosine 3',5'-bisphosphate (R02021, EC 1.8.4.8). Catalysed by phosphoadenosine phosphosulfate reductase: cysH (BV455_01325).
Step 4: Sulfite <=> Hydrogen sulfide. Reaction R00858 or R00859. No gene is listed for this step.

Further reactions
Acetyl-CoA <=> Malonyl-CoA. ATP + Acetyl-CoA + HCO3- <=> ADP + Orthophosphate + Malonyl-CoA (R00742, EC 6.4.1.2). Catalysed by acetyl-CoA carboxylase, biotin carboxylase subunit: cfiB_1 (BV455_00116), accC (BV455_03025); acetyl-CoA carboxylase carboxyl transferase subunit alpha: accA (BV455_02589); acetyl-CoA carboxylase carboxyl transferase subunit beta: accD_1 (BV455_02587); acetyl-CoA carboxylase biotin carboxyl carrier protein: yngHB (BV455_00115), accB (BV455_03024).
3-Hydroxypropionyl-CoA <=> Propenoyl-CoA. 3-Hydroxypropionyl-CoA <=> Propenoyl-CoA + H2O (R03045, EC 4.2.1.17). Catalysed by enoyl-CoA hydratase: echA8_5.
Propenoyl-CoA <=> Propanoyl-CoA. Propanoyl-CoA + NADP+ <=> Propenoyl-CoA + NADPH + H+ (R00919, EC 1.3.1.-). Catalysed by acrylyl-CoA reductase (NADPH): yhfP (BV455_00414).
Propanoyl-CoA <=> (S)-Methylmalonyl-CoA. ATP + Propanoyl-CoA + HCO3- <=> ADP + Orthophosphate + (S)-Methylmalonyl-CoA (R01859, EC 6.4.1.3). Catalysed by propionyl-CoA carboxylase beta subunit: BV455_03066.
(S)-Methylmalonyl-CoA <=> (R)-Methylmalonyl-CoA. (R)-Methylmalonyl-CoA <=> (S)-Methylmalonyl-CoA (R02765, EC 5.1.99.1). Catalysed by methylmalonyl-CoA/ethylmalonyl-CoA epimerase: gloA_2 (BV455_03065).
(R)-Methylmalonyl-CoA <=> Succinyl-CoA (R00833, EC 5.4.99.2). Catalysed by methylmalonyl-CoA mutase: scpA_2 (BV455_03055), mutB (BV455_03056).
Crotonoyl-CoA <=> (S)-3-Hydroxybutanoyl-CoA. (S)-3-Hydroxybutanoyl-CoA <=> Crotonoyl-CoA + H2O (R03026, EC 4.2.1.17). Catalysed by enoyl-CoA hydratase: echA8_5; enoyl-CoA hydratase: fadB_1 (BV455_02649).
(S)-3-Hydroxybutanoyl-CoA <=> Acetoacetyl-CoA. (S)-3-Hydroxybutanoyl-CoA + NAD+ <=> Acetoacetyl-CoA + NADH + H+ (R01975, EC 1.1.1.35). Catalysed by 3-hydroxyacyl-CoA dehydrogenase: fadN (BV455_02308).
Acetoacetyl-CoA <=> Acetyl-CoA. 2 Acetyl-CoA <=> CoA + Acetoacetyl-CoA (R00238, EC 2.3.1.16, 2.3.1.9). Catalysed by acetyl-CoA C-acetyltransferase: thlA_1 (BV455_00018), mmgA (BV455_01899), thlA_2 (BV455_03972); acetyl-CoA acyltransferase: fadA_1, fadA_2, fadA_3.
(R)-3-Hydroxybutanoyl-CoA <=> Crotonoyl-CoA. (R)-3-Hydroxybutanoyl-CoA <=> Crotonoyl-CoA + H2O (R03027, EC 4.2.1.55). Catalysed by 3-hydroxybutyryl-CoA dehydratase: phaJ (BV455_02598).
(2S)-Ethylmalonyl-CoA <=> (2R)-Ethylmalonyl-CoA (R09979, EC 5.1.99.1). Catalysed by methylmalonyl-CoA/ethylmalonyl-CoA epimerase: gloA_2.
Oxaloacetate + Acetyl-CoA <=> Citrate. Citrate + CoA <=> Acetyl-CoA + H2O + Oxaloacetate (R00351, EC 2.3.3.1, 2.3.3.5). Catalysed by citrate synthase: citZ.
Isocitrate <=> Oxalosuccinate. Isocitrate + NADP+ <=> Oxalosuccinate + NADPH + H+ (R01899, EC 1.1.1.42). Catalysed by isocitrate dehydrogenase: icd_1, icd_2.
Oxalosuccinate <=> 2-Oxoglutarate. Oxalosuccinate <=> 2-Oxoglutarate + CO2 (R00268, EC 1.1.1.42). Catalysed by isocitrate dehydrogenase: icd_1, icd_2.
2-Oxoglutarate <=> L-Glutamate. L-Glutamate + NADP+ + H2O <=> 2-Oxoglutarate + Ammonia + NADPH + H+ (R00248, EC 1.4.1.13). Catalysed by glutamate synthase (NADPH) large chain: gltA_1 (BV455_00408), gltB_2 (BV455_01265); glutamate synthase (NADPH) small chain: gltB_1 (BV455_00407).
5-Aminopentanoate <=> 5-Oxopentanoate. 5-Aminopentanoate + 2-Oxoglutarate <=> 5-Oxopentanoate + L-Glutamate (R02274, EC 2.6.1.48). Catalysed by 4-aminobutyrate aminotransferase / (S)-3-amino-2-methylpropionate transaminase / 5-aminovalerate transaminase: davT_1 (BV455_03615).
5-Oxopentanoate <=> Glutarate. 5-Oxopentanoate + NAD+ + H2O <=> Glutarate + NADH + H+ (R02401, EC 1.2.1.20). Catalysed by succinate-semialdehyde dehydrogenase / glutarate-semialdehyde dehydrogenase: gabD_1 (BV455_00371), gabD_2 (BV455_01372).
(S)-2-Hydroxyglutarate <=> 2-Oxoglutarate. (S)-2-Hydroxyglutarate + Quinone <=> 2-Oxoglutarate + Hydroquinone (R12217, EC 1.1.5.13). Catalysed by (S)-2-hydroxyglutarate dehydrogenase: lhgO (BV455_03888).
Glycine <=> L-Serine. 5,10-Methylenetetrahydrofolate + Glycine + H2O <=> Tetrahydrofolate + L-Serine (R00945, EC 2.1.2.1). Catalysed by glycine hydroxymethyltransferase: glyA (BV455_01928).
Hydroxypyruvate <=> D-Glycerate. D-Glycerate + NAD+ <=> Hydroxypyruvate + NADH + H+ (R01388, EC 1.1.1.26). Catalysed by glyoxylate reductase: ghrB (BV455_02349).
D-Glycerate <=> 2-Phospho-D-glycerate. D-Glycerate + ATP <=> 2-Phospho-D-glycerate + ADP (R08572, EC 2.7.1.165). Catalysed by glycerate 2-kinase: garK (BV455_01824).
2-Phospho-D-glycerate <=> Phosphoenolpyruvate. 2-Phospho-D-glycerate <=> Phosphoenolpyruvate + H2O (R00658, EC 4.2.1.11). Catalysed by enolase 1/2/3: eno (BV455_02241).
Acetate <=> Acetyl-CoA. ATP + Acetate + CoA <=> AMP + Diphosphate + Acetyl-CoA (R00235, EC 6.2.1.1). Catalysed by acetyl-CoA synthetase: acsA_2 (BV455_02530), acsA_3 (BV455_02541), acsA_4 (BV455_02570).
10-Formyltetrahydrofolate <=> 5,10-Methenyltetrahydrofolate. 5,10-Methenyltetrahydrofolate + H2O <=> 10-Formyltetrahydrofolate + H+ (R01655, EC 3.5.4.9). Catalysed by methylenetetrahydrofolate dehydrogenase (NADP+) / methenyltetrahydrofolate cyclohydrolase: folD (BV455_03028).
5,10-Methenyltetrahydrofolate <=> 5,10-Methylenetetrahydrofolate. 5,10-Methylenetetrahydrofolate + NADP+ <=> 5,10-Methenyltetrahydrofolate + NADPH (R01220, EC 1.5.1.5). Catalysed by methylenetetrahydrofolate dehydrogenase (NADP+) / methenyltetrahydrofolate cyclohydrolase: folD.
5,10-Methylenetetrahydrofolate <=> 5-Methyltetrahydrofolate. 5-Methyltetrahydrofolate + NAD+ <=> 5,10-Methylenetetrahydrofolate + NADH + H+ (R07168, EC 1.5.1.54). Catalysed by methionine synthase / methylenetetrahydrofolate reductase (NADH): yitJ_1 (BV455_01044), yitJ_2 (BV455_02252).
(2R)-O-Phospho-3-sulfolactate <=> (2R)-3-Sulfolactate. (2R)-O-Phospho-3-sulfolactate + H2O <=> (2R)-3-Sulfolactate + Orthophosphate (R05789, EC 3.1.3.71). Catalysed by 2-phosphosulfolactate phosphatase: comB (BV455_00840).
(2R)-3-Sulfolactate <=> 3-Sulfopyruvate. (2R)-3-Sulfolactate + NAD+ <=> 3-Sulfopyruvate + NADH + H+ (R07136, EC 1.1.1.37). Catalysed by malate dehydrogenase: mdh.
D-Galactonate <=> 2-Dehydro-3-deoxy-D-galactonate. D-Galactonate <=> 2-Dehydro-3-deoxy-D-galactonate + H2O (R03033, EC 4.2.1.6). Catalysed by galactonate dehydratase: dgoD (BV455_03538).
L-Aspartate <=> 4-Phospho-L-aspartate. ATP + L-Aspartate <=> ADP + 4-Phospho-L-aspartate (R00480, EC 2.7.2.4). Catalysed by aspartate kinase: lysC_1 (BV455_00597), yclM (BV455_02079), lysC_2 (BV455_02667).
4-Phospho-L-aspartate <=> L-Aspartate 4-semialdehyde. L-Aspartate 4-semialdehyde + Orthophosphate + NADP+ <=> 4-Phospho-L-aspartate + NADPH + H+ (R02291, EC 1.2.1.11). Catalysed by aspartate-semialdehyde dehydrogenase: asd (BV455_00598).

Name of this pathway: Microbial metabolism in diverse environments - Parageobacillus caldoxylosilyticus
KEGG pathway pcal01120
Class: Pathway map
